One subsystem of AGORA2 Staphylococcus aureus subsp aureus CIG1242, a genome-scale metabolic model of Staphylococcus aureus subsp aureus CIG1242, version 2.01: 119 reactions and 9 genes.

- 2-methylpropionyl-ACP,isobutyryl-ACP + proton + Malonyl-[acyl-carrier protein] -> 4-methyl-3-oxo-pentanoyl-ACP + acyl carrier protein + Carbon dioxide in the cytosol. 2-methylpropionyl-ACPmalonyl-[acyl-carrier-protein] C-acyltransferase (decarboxylating) (EC 2.3.1.41), encoded by DH55_RS08550 and DH55_RS08555.
- 4-methyl-3-oxo-pentanoyl-ACP + proton + Nicotinamide adenine dinucleotide phosphate - reduced <-> 4-methyl-3-hydroxy-pentanoyl-ACP + Nicotinamide adenine dinucleotide phosphate in the cytosol. 4-methyl-3-oxo-pentanoyl-ACPNADP+ oxidoreductase (EC 1.1.1.100), encoded by DH55_RS10250.
- 3-methylbutanoyl-ACP,isovaleryl-ACP + proton + Malonyl-[acyl-carrier protein] -> 5-methyl-3-oxo-hexanoyl-ACP + acyl carrier protein + Carbon dioxide in the cytosol. 3-methylbutanoyl-ACPmalonyl-[acyl-carrier-protein] C-acyltransferase (decarboxylating) (EC 2.3.1.41), encoded by DH55_RS08550 and DH55_RS08555.
- 5-methyl-3-oxo-hexanoyl-ACP + proton + Nicotinamide adenine dinucleotide phosphate - reduced <-> 5-methyl-3-hydroxy-hexanoyl-ACP + Nicotinamide adenine dinucleotide phosphate in the cytosol. 5-methyl-3-oxo-hexanoyl-ACPNADP+ oxidoreductase (EC 1.1.1.100), encoded by DH55_RS10250.
- 5-methyl-3-hydroxy-hexanoyl-ACP -> 5-methyl-trans-hex-2-enoyl-ACP + Water in the cytosol. 5-methyl-3-hydroxy-hexanoyl-ACP hydro-lyase (EC 4.2.1.59), no gene assigned.
- 5-methyl-trans-hex-2-enoyl-ACP + proton + Nicotinamide adenine dinucleotide - reduced -> 5-methyl-hexanoyl-ACP + Nicotinamide adenine dinucleotide in the cytosol. 5-methyl-trans-hex-2-enoyl-ACPNAD+ oxidoreductase (A-specific) (EC 1.3.1.9), encoded by DH55_RS08705.
- 5-methyl-hexanoyl-ACP + proton + Malonyl-[acyl-carrier protein] -> 7-methyl-3-oxo-octanoyl-ACP + acyl carrier protein + Carbon dioxide in the cytosol. 5-methyl-hexanoyl-ACPmalonyl-[acyl-carrier-protein] C-acyltransferase (decarboxylating) (EC 2.3.1.41), encoded by DH55_RS08555 and DH55_RS08550.
- 7-methyl-3-oxo-octanoyl-ACP + proton + Nicotinamide adenine dinucleotide phosphate - reduced <-> 7-methyl-3-hydroxy-octanoyl-ACP + Nicotinamide adenine dinucleotide phosphate in the cytosol. 7-methyl-3-oxo-octanoyl-ACPNADP+ oxidoreductase (EC 1.1.1.100), encoded by DH55_RS10250.
- 7-methyl-3-hydroxy-octanoyl-ACP -> 7-methyl-trans-oct-2-enoyl-ACP + Water in the cytosol. 7-methyl-3-hydroxy-octanoyl-ACP hydro-lyase (EC 4.2.1.59), no gene assigned.
- 7-methyl-trans-oct-2-enoyl-ACP + proton + Nicotinamide adenine dinucleotide - reduced -> 7-methyl-octanoyl-ACP + Nicotinamide adenine dinucleotide in the cytosol. 7-methyl-trans-oct-2-enoyl-ACPNAD+ oxidoreductase (A-specific) (EC 1.3.1.9), encoded by DH55_RS08705.
- 7-methyl-octanoyl-ACP + proton + Malonyl-[acyl-carrier protein] -> 9-methyl-3-oxo-decanoyl-ACP + acyl carrier protein + Carbon dioxide in the cytosol. 7-methyl-octanoyl-ACPmalonyl-[acyl-carrier-protein] C-acyltransferase (decarboxylating) (EC 2.3.1.41), encoded by DH55_RS08555 and DH55_RS08550.
- 9-methyl-3-oxo-decanoyl-ACP + proton + Nicotinamide adenine dinucleotide phosphate - reduced <-> 9-methyl-3-hydroxy-decanoyl-ACP + Nicotinamide adenine dinucleotide phosphate in the cytosol. 9-methyl-3-oxo-decanoyl-ACPNADP+ oxidoreductase (EC 1.1.1.100), encoded by DH55_RS10250.
- 9-methyl-3-hydroxy-decanoyl-ACP -> 9-methyl-trans-dec-2-enoyl-ACP + Water in the cytosol. 9-methyl-3-hydroxy-decanoyl-ACP hydro-lyase (EC 4.2.1.59), no gene assigned.
- 9-methyl-trans-dec-2-enoyl-ACP + proton + Nicotinamide adenine dinucleotide - reduced -> 9-methyl-decanoyl-ACP + Nicotinamide adenine dinucleotide in the cytosol. 9-methyl-trans-dec-2-enoyl-ACPNAD+ oxidoreductase (A-specific) (EC 1.3.1.9), encoded by DH55_RS08705.
- 9-methyl-decanoyl-ACP + proton + Malonyl-[acyl-carrier protein] -> 11-methyl-3-oxo-dodecanoyl-ACP + acyl carrier protein + Carbon dioxide in the cytosol. 9-methyl-decanoyl-ACPmalonyl-[acyl-carrier-protein] C-acyltransferase (decarboxylating) (EC 2.3.1.41), encoded by DH55_RS08555 and DH55_RS08550.
- 11-methyl-3-oxo-dodecanoyl-ACP + proton + Nicotinamide adenine dinucleotide phosphate - reduced <-> 11-methyl-3-hydroxy-dodecanoyl-ACP + Nicotinamide adenine dinucleotide phosphate in the cytosol. 11-methyl-3-oxo-dodecanoyl-ACPNADP+ oxidoreductase (EC 1.1.1.100), encoded by DH55_RS10250.
- 11-methyl-3-hydroxy-dodecanoyl-ACP -> 11-methyl-trans-dodec-2-enoyl-ACP + Water in the cytosol. 11-methyl-3-hydroxy-dodecanoyl-ACP hydro-lyase (EC 4.2.1.59), no gene assigned.
- 11-methyl-trans-dodec-2-enoyl-ACP + proton + Nicotinamide adenine dinucleotide - reduced -> 11-methyl-dodecanoyl-ACP + Nicotinamide adenine dinucleotide in the cytosol. 11-methyl-trans-dodec-2-enoyl-ACPNAD+ oxidoreductase (A-specific) (EC 1.3.1.9), encoded by DH55_RS08705.
- 11-methyl-dodecanoyl-ACP + proton + Malonyl-[acyl-carrier protein] -> 13-methyl-3-oxo-tetra-decanoyl-ACP + acyl carrier protein + Carbon dioxide in the cytosol. 11-methyl-dodecanoyl-ACPmalonyl-[acyl-carrier-protein] C-acyltransferase (decarboxylating) (EC 2.3.1.41), encoded by DH55_RS08550 and DH55_RS08555.
- 13-methyl-3-oxo-tetra-decanoyl-ACP + proton + Nicotinamide adenine dinucleotide phosphate - reduced <-> 13-methyl-3-hydroxy-tetra-decanoyl-ACP + Nicotinamide adenine dinucleotide phosphate in the cytosol. 13-methyl-3-oxo-tetra-decanoyl-ACPNADP+ oxidoreductase (EC 1.1.1.100), encoded by DH55_RS10250.
- 13-methyl-3-hydroxy-tetra-decanoyl-ACP -> 13-methyl-trans-tetra-dec-2-enoyl-ACP + Water in the cytosol. 13-methyl-3-hydroxy-tetra-decanoyl-ACP hydro-lyase (EC 4.2.1.59), no gene assigned.
- 13-methyl-trans-tetra-dec-2-enoyl-ACP + proton + Nicotinamide adenine dinucleotide - reduced -> 13-methyl-tetra-decanoyl-ACP + Nicotinamide adenine dinucleotide in the cytosol. 13-methyl-trans-tetra-dec-2-enoyl-ACPNAD+ oxidoreductase (A-specific) (EC 1.3.1.9), encoded by DH55_RS08705.
- 13-methyl-tetra-decanoyl-ACP + proton + Malonyl-[acyl-carrier protein] -> 15-methyl-3-oxo-hexa-decanoyl-ACP + acyl carrier protein + Carbon dioxide in the cytosol. 13-methyl-tetra-decanoyl-ACPmalonyl-[acyl-carrier-protein] C-acyltransferase (decarboxylating) (EC 2.3.1.41), encoded by DH55_RS08550 and DH55_RS08555.
- 15-methyl-3-oxo-hexa-decanoyl-ACP + proton + Nicotinamide adenine dinucleotide phosphate - reduced <-> 15-methyl-3-hydroxy-hexa-decanoyl-ACP + Nicotinamide adenine dinucleotide phosphate in the cytosol. 15-methyl-3-oxo-hexa-decanoyl-ACPNADP+ oxidoreductase (EC 1.1.1.100), encoded by DH55_RS10250.
- 15-methyl-3-hydroxy-hexa-decanoyl-ACP -> 15-methyl-trans-hexa-dec-2-enoyl-ACP + Water in the cytosol. 15-methyl-3-hydroxy-hexa-decanoyl-ACP hydro-lyase (EC 4.2.1.59), no gene assigned.
- 15-methyl-trans-hexa-dec-2-enoyl-ACP + proton + Nicotinamide adenine dinucleotide - reduced -> 15-methyl-hexa-decanoyl-ACP + Nicotinamide adenine dinucleotide in the cytosol. 15-methyl-trans-hexa-dec-2-enoyl-ACPNAD+ oxidoreductase (A-specific) (EC 1.3.1.9), encoded by DH55_RS08705.
- 2-methylbutanoyl-ACP,2-methylbutyryl-ACP + proton + Malonyl-[acyl-carrier protein] -> 4-methyl-3-oxo-hexanoyl-ACP + acyl carrier protein + Carbon dioxide in the cytosol. 4-methyl-3-oxo-hexanoyl-ACPmalonyl-[acyl-carrier-protein] C-acyltransferase (decarboxylating) (EC 2.3.1.41), encoded by DH55_RS08550 and DH55_RS08555.
- 4-methyl-3-oxo-hexanoyl-ACP + proton + Nicotinamide adenine dinucleotide phosphate - reduced <-> 4-methyl-3-hydroxy-hexanoyl-ACP + Nicotinamide adenine dinucleotide phosphate in the cytosol. 4-methyl-3-oxo-hexanoyl-ACPNADP+ oxidoreductase (EC 1.1.1.100), encoded by DH55_RS10250.
- 4-methyl-3-hydroxy-hexanoyl-ACP -> 4-methyl-trans-hex-2-enoyl-ACP + Water in the cytosol. 4-methyl-3-hydroxy-hexanoyl-ACP hydro-lyase (EC 4.2.1.59), no gene assigned.
- 4-methyl-trans-hex-2-enoyl-ACP + proton + Nicotinamide adenine dinucleotide - reduced -> 4-methyl-hexanoyl-ACP + Nicotinamide adenine dinucleotide in the cytosol. 4-methyl-trans-hex-2-enoyl-ACPNAD+ oxidoreductase (A-specific) (EC 1.3.1.9), encoded by DH55_RS08705.
- 4-methyl-hexanoyl-ACP + proton + Malonyl-[acyl-carrier protein] -> 6-methyl-3-oxo-octanoyl-ACP + acyl carrier protein + Carbon dioxide in the cytosol. 4-methyl-hexanoyl-ACPmalonyl-[acyl-carrier-protein] C-acyltransferase (decarboxylating) (EC 2.3.1.41), encoded by DH55_RS08550 and DH55_RS08555.
- 6-methyl-3-oxo-octanoyl-ACP + proton + Nicotinamide adenine dinucleotide phosphate - reduced <-> 6-methyl-3-hydroxy-octanoyl-ACP + Nicotinamide adenine dinucleotide phosphate in the cytosol. 6-methyl-3-oxo-octanoyl-ACPNADP+ oxidoreductase (EC 1.1.1.100), encoded by DH55_RS10250.
- 6-methyl-3-hydroxy-octanoyl-ACP -> 6-methyl-trans-oct-2-enoyl-ACP + Water in the cytosol. 6-methyl-3-hydroxy-octanoyl-ACP hydro-lyase (EC 4.2.1.59), no gene assigned.
- 6-methyl-trans-oct-2-enoyl-ACP + proton + Nicotinamide adenine dinucleotide - reduced -> 6-methyl-octanoyl-ACP + Nicotinamide adenine dinucleotide in the cytosol. 6-methyl-trans-oct-2-enoyl-ACPNAD+ oxidoreductase (A-specific) (EC 1.3.1.9), encoded by DH55_RS08705.
- 6-methyl-octanoyl-ACP + proton + Malonyl-[acyl-carrier protein] -> 8-methyl-3-oxo-decanoyl-ACP + acyl carrier protein + Carbon dioxide in the cytosol. 6-methyl-octanoyl-ACPmalonyl-[acyl-carrier-protein] C-acyltransferase (decarboxylating) (EC 2.3.1.41), encoded by DH55_RS08550 and DH55_RS08555.
- 8-methyl-3-oxo-decanoyl-ACP + proton + Nicotinamide adenine dinucleotide phosphate - reduced <-> 8-methyl-3-hydroxy-decanoyl-ACP + Nicotinamide adenine dinucleotide phosphate in the cytosol. 8-methyl-3-oxo-decanoyl-ACPNADP+ oxidoreductase (EC 1.1.1.100), encoded by DH55_RS10250.
- 8-methyl-3-hydroxy-decanoyl-ACP -> 8-methyl-trans-dec-2-enoyl-ACP + Water in the cytosol. 8-methyl-3-hydroxy-decanoyl-ACP hydro-lyase (EC 4.2.1.59), no gene assigned.
- 8-methyl-trans-dec-2-enoyl-ACP + proton + Nicotinamide adenine dinucleotide - reduced -> 8-methyl-decanoyl-ACP + Nicotinamide adenine dinucleotide in the cytosol. 8-methyl-trans-dec-2-enoyl-ACPNAD+ oxidoreductase (A-specific) (EC 1.3.1.9), encoded by DH55_RS08705.
- 8-methyl-decanoyl-ACP + proton + Malonyl-[acyl-carrier protein] -> 10-methyl-3-oxo-dodecanoyl-ACP + acyl carrier protein + Carbon dioxide in the cytosol. 8-methyl-decanoyl-ACPmalonyl-[acyl-carrier-protein] C-acyltransferase (decarboxylating) (EC 2.3.1.41), encoded by DH55_RS08555 and DH55_RS08550.
- 10-methyl-3-oxo-dodecanoyl-ACP + proton + Nicotinamide adenine dinucleotide phosphate - reduced <-> 10-methyl-3-hydroxy-dodecanoyl-ACP + Nicotinamide adenine dinucleotide phosphate in the cytosol. 10-methyl-3-oxo-dodecanoyl-ACPNADP+ oxidoreductase (EC 1.1.1.100), encoded by DH55_RS10250.
- 10-methyl-3-hydroxy-dodecanoyl-ACP -> 10-methyl-trans-dodec-2-enoyl-ACP + Water in the cytosol. 10-methyl-3-hydroxy-dodecanoyl-ACP hydro-lyase (EC 4.2.1.59), no gene assigned.
- 10-methyl-trans-dodec-2-enoyl-ACP + proton + Nicotinamide adenine dinucleotide - reduced -> 10-methyl-dodecanoyl-ACP + Nicotinamide adenine dinucleotide in the cytosol. 10-methyl-trans-dodec-2-enoyl-ACPNAD+ oxidoreductase (A-specific) (EC 1.3.1.9), encoded by DH55_RS08705.
- 10-methyl-dodecanoyl-ACP + proton + Malonyl-[acyl-carrier protein] -> 12-methyl-3-oxo-tetra-decanoyl-ACP + acyl carrier protein + Carbon dioxide in the cytosol. 10-methyl-dodecanoyl-ACPmalonyl-[acyl-carrier-protein] C-acyltransferase (decarboxylating) (EC 2.3.1.41), encoded by DH55_RS08550 and DH55_RS08555.
- 12-methyl-3-oxo-tetra-decanoyl-ACP + proton + Nicotinamide adenine dinucleotide phosphate - reduced <-> 12-methyl-3-hydroxy-tetra-decanoyl-ACP + Nicotinamide adenine dinucleotide phosphate in the cytosol. 12-methyl-3-oxo-tetra-decanoyl-ACPNADP+ oxidoreductase (EC 1.1.1.100), encoded by DH55_RS10250.
- 12-methyl-3-hydroxy-tetra-decanoyl-ACP -> 12-methyl-trans-tetra-dec-2-enoyl-ACP + Water in the cytosol. 12-methyl-3-hydroxy-tetra-decanoyl-ACP hydro-lyase (EC 4.2.1.59), no gene assigned.
- 12-methyl-trans-tetra-dec-2-enoyl-ACP + proton + Nicotinamide adenine dinucleotide - reduced -> 12-methyl-tetra-decanoyl-ACP + Nicotinamide adenine dinucleotide in the cytosol. 12-methyl-trans-tetra-dec-2-enoyl-ACPNAD+ oxidoreductase (A-specific) (EC 1.3.1.9), encoded by DH55_RS08705.
- 12-methyl-tetra-decanoyl-ACP + proton + Malonyl-[acyl-carrier protein] -> 14-methyl-3-oxo-hexa-decanoyl-ACP + acyl carrier protein + Carbon dioxide in the cytosol. 12-methyl-tetra-decanoyl-ACPmalonyl-[acyl-carrier-protein] C-acyltransferase (decarboxylating) (EC 2.3.1.41), encoded by DH55_RS08555 and DH55_RS08550.
- 14-methyl-3-oxo-hexa-decanoyl-ACP + proton + Nicotinamide adenine dinucleotide phosphate - reduced <-> 14-methyl-3-hydroxy-hexa-decanoyl-ACP + Nicotinamide adenine dinucleotide phosphate in the cytosol. 14-methyl-3-oxo-hexa-decanoyl-ACPNADP+ oxidoreductase (EC 1.1.1.100), encoded by DH55_RS10250.
- 14-methyl-3-hydroxy-hexa-decanoyl-ACP -> 14-methyl-trans-hexa-dec-2-enoyl-ACP + Water in the cytosol. 14-methyl-3-hydroxy-hexa-decanoyl-ACP hydro-lyase (EC 4.2.1.59), no gene assigned.
- 14-methyl-trans-hexa-dec-2-enoyl-ACP + proton + Nicotinamide adenine dinucleotide - reduced -> 14-methyl-hexa-decanoyl-ACP + Nicotinamide adenine dinucleotide in the cytosol. 14-methyl-trans-hexa-dec-2-enoyl-ACPNAD+ oxidoreductase (A-specific) (EC 1.3.1.9), encoded by DH55_RS08705.
- 10-methyl-trans-undec-2-enoyl-ACP + proton + Nicotinamide adenine dinucleotide - reduced -> 10-methyl-undecanoyl-ACP + Nicotinamide adenine dinucleotide in the cytosol. 10-methyl-trans-undec-2-enoyl-ACPNAD+ oxidoreductase (A-specific) (EC 1.3.1.9), encoded by DH55_RS08705.
- 10-methyl-undecanoyl-ACP + proton + Malonyl-[acyl-carrier protein] -> 12-methyl-3-oxo-tridecanoyl-ACP + acyl carrier protein + Carbon dioxide in the cytosol. 10-methyl-undecanoyl-ACPmalonyl-[acyl-carrier-protein] C-acyltransferase (decarboxylating) (EC 2.3.1.41), encoded by DH55_RS08550 and DH55_RS08555.
- 12-methyl-3-oxo-tridecanoyl-ACP + proton + Nicotinamide adenine dinucleotide phosphate - reduced <-> 12-methyl-3-hydroxy-tridecanoyl-ACP + Nicotinamide adenine dinucleotide phosphate in the cytosol. 12-methyl-3-oxo-tridecanoyl-ACPNADP+ oxidoreductase (EC 1.1.1.100), encoded by DH55_RS10250.
- 12-methyl-trans-tridec-2-enoyl-ACP + proton + Nicotinamide adenine dinucleotide - reduced -> 12-methyl-tridecanoyl-ACP + Nicotinamide adenine dinucleotide in the cytosol. 12-methyl-trans-tridec-2-enoyl-ACPNAD+ oxidoreductase (A-specific) (EC 1.3.1.9), encoded by DH55_RS08705.
- 12-methyl-tridecanoyl-ACP + proton + Malonyl-[acyl-carrier protein] -> 14-methyl-3-oxo-pentadecanoyl-ACP + acyl carrier protein + Carbon dioxide in the cytosol. 12-methyl-tridecanoyl-ACPmalonyl-[acyl-carrier-protein] C-acyltransferase (decarboxylating) (EC 2.3.1.41), encoded by DH55_RS08555 and DH55_RS08550.
- 14-methyl-3-oxo-pentadecanoyl-ACP + proton + Nicotinamide adenine dinucleotide phosphate - reduced <-> 14-methyl-3-hydroxy-pentadecanoyl-ACP + Nicotinamide adenine dinucleotide phosphate in the cytosol. 14-methyl-3-oxo-pentadecanoyl-ACPNADP+ oxidoreductase (EC 1.1.1.100), encoded by DH55_RS10250.
- 14-methyl-trans-pentadec-2-enoyl-ACP + proton + Nicotinamide adenine dinucleotide - reduced -> 14-methyl-pentadecanoyl-ACP + Nicotinamide adenine dinucleotide in the cytosol. 14-methyl-trans-pentadec-2-enoyl-ACPNAD+ oxidoreductase (A-specific) (EC 1.3.1.9), encoded by DH55_RS08705.
- 4-methyl-trans-pent-2-enoyl-ACP + proton + Nicotinamide adenine dinucleotide - reduced -> 4-methyl-pentanoyl-ACP + Nicotinamide adenine dinucleotide in the cytosol. 4-methyl-trans-pent-2-enoyl-ACPNAD+ oxidoreductase (A-specific) (EC 1.3.1.9), encoded by DH55_RS08705.
- 4-methyl-pentanoyl-ACP + proton + Malonyl-[acyl-carrier protein] -> 6-methyl-3-oxo-heptanoyl-ACP + acyl carrier protein + Carbon dioxide in the cytosol. 4-methyl-pentanoyl-ACPmalonyl-[acyl-carrier-protein] C-acyltransferase (decarboxylating) (EC 2.3.1.41), encoded by DH55_RS08555 and DH55_RS08550.
- 6-methyl-3-oxo-heptanoyl-ACP + proton + Nicotinamide adenine dinucleotide phosphate - reduced <-> 6-methyl-3-hydroxy-heptanoyl-ACP + Nicotinamide adenine dinucleotide phosphate in the cytosol. 6-methyl-3-oxo-heptanoyl-ACPNADP+ oxidoreductase (EC 1.1.1.100), encoded by DH55_RS10250.
- 6-methyl-trans-hept-2-enoyl-ACP + proton + Nicotinamide adenine dinucleotide - reduced -> 6-methyl-heptanoyl-ACP + Nicotinamide adenine dinucleotide in the cytosol. 6-methyl-trans-hept-2-enoyl-ACPNAD+ oxidoreductase (A-specific) (EC 1.3.1.9), encoded by DH55_RS08705.
- 6-methyl-heptanoyl-ACP + proton + Malonyl-[acyl-carrier protein] -> 8-methyl-3-oxo-nonanoyl-ACP + acyl carrier protein + Carbon dioxide in the cytosol. 6-methyl-heptanoyl-ACPmalonyl-[acyl-carrier-protein] C-acyltransferase (decarboxylating) (EC 2.3.1.41), encoded by DH55_RS08550 and DH55_RS08555.
- 8-methyl-3-oxo-nonanoyl-ACP + proton + Nicotinamide adenine dinucleotide phosphate - reduced <-> 8-methyl-3-hydroxy-nonanoyl-ACP + Nicotinamide adenine dinucleotide phosphate in the cytosol. 8-methyl-3-oxo-nonanoyl-ACPNADP+ oxidoreductase (EC 1.1.1.100), encoded by DH55_RS10250.
- 8-methyl-trans-non-2-enoyl-ACP + proton + Nicotinamide adenine dinucleotide - reduced -> 8-methyl-nonanoyl-ACP + Nicotinamide adenine dinucleotide in the cytosol. 8-methyl-trans-non-2-enoyl-ACPNAD+ oxidoreductase (A-specific) (EC 1.3.1.9), encoded by DH55_RS08705.
- 8-methyl-nonanoyl-ACP + proton + Malonyl-[acyl-carrier protein] -> 10-methyl-3-oxo-undecanoyl-ACP + acyl carrier protein + Carbon dioxide in the cytosol. 8-methyl-nonanoyl-ACPmalonyl-[acyl-carrier-protein] C-acyltransferase (decarboxylating) (EC 2.3.1.41), encoded by DH55_RS08550 and DH55_RS08555.
- 10-methyl-3-oxo-undecanoyl-ACP + proton + Nicotinamide adenine dinucleotide phosphate - reduced <-> 10-methyl-3-hydroxy-undecanoyl-ACP + Nicotinamide adenine dinucleotide phosphate in the cytosol. 10-methyl-3-oxo-undecanoyl-ACPNADP+ oxidoreductase (EC 1.1.1.100), encoded by DH55_RS10250.
- 2-methylcrotonoyl-CoA(4-) + Water <-> (2S,3S)-3-hydroxy-2-methylbutanoyl-CoA(4-) in the cytosol. 2-Methylprop-2-enoyl-CoA (2-Methylbut-2-enoyl-CoA) (EC 4.2.1.17), encoded by DH55_RS05125.
- (2S,3S)-3-hydroxy-2-methylbutanoyl-CoA(4-) + Nicotinamide adenine dinucleotide <-> 2-methylacetoacetyl-CoA(4-) + proton + Nicotinamide adenine dinucleotide - reduced in the cytosol. 3-hydroxyacyl-CoA dehydrogenase (2-Methylacetoacetyl-CoA) (EC 1.1.1.35), encoded by (DH55_RS16530 or DH55_RS05125) and DH55_RS05125.
- ATP + Coenzyme A + tetradecanoate (n-C14:0) -> AMP + Diphosphate + Tetradecanoyl-CoA (n-C14:0CoA) in the cytosol. Fatty-Acid- Coenzyme A Ligase (Tetradecanoate) (EC 6.2.1.3), encoded by DH55_RS06695 or DH55_RS05135 or DH55_RS04895.
- ATP + Coenzyme A + Hexadecanoate (n-C16:0) -> AMP + Palmitoyl-CoA (n-C16:0CoA) + Diphosphate in the cytosol. C160 Fatty Acid Activation (EC 6.2.1.3), encoded by DH55_RS04895 or DH55_RS05135 or DH55_RS06695.
- ATP + Coenzyme A + Hexadecenoate (n-C16:1) <-> AMP + Hexadecenoyl-CoA (n-C16:1CoA) + Diphosphate in the cytosol. Fatty-Acid- Coenzyme A Ligase (Hexadecenoate), encoded by DH55_RS04895 or DH55_RS05135 or DH55_RS06695.
- ATP + Coenzyme A + octadecanoate (n-C18:0) -> AMP + Diphosphate + Stearoyl-CoA (n-C18:0CoA) in the cytosol. C180 Fatty Acid Activation (EC 6.2.1.3), encoded by DH55_RS06695 or DH55_RS05135 or DH55_RS04895.
- ATP + Coenzyme A + octadecenoate (n-C18:1) -> AMP + Octadecenoyl-CoA (n-C18:1CoA) + Diphosphate in the cytosol. C181 Fatty Acid Activation (EC 6.2.1.3), encoded by DH55_RS05135 or DH55_RS04895 or DH55_RS06695.
- ATP + Coenzyme A + Fatty acid (Anteiso-C15:0) <-> fa4coa,Anteiso-C15:0 CoA Anteisopentadecanoyl-CoA + AMP + Diphosphate in the cytosol. fatty-acid--CoA ligase (ANTEISO15) (EC 6.2.1.3), encoded by DH55_RS05135 or DH55_RS04895 or DH55_RS06695.
- ATP + Coenzyme A + Fatty acid (Anteiso-C17:0) <-> fa12coa,Anteiso-C17:0 CoA Anteisoheptadecanoyl-CoA + AMP + Diphosphate in the cytosol. fatty-acid--CoA ligase (ANTEISO17) (EC 6.2.1.3), encoded by DH55_RS05135 or DH55_RS04895 or DH55_RS06695.
- ATP + Coenzyme A + Fatty acid (Iso-C14:0) <-> AMP + fa1coa,Iso-C14:0 CoA Isotetradecanoyl-CoA + Diphosphate in the cytosol. fatty-acid--CoA ligase (ISO14) (EC 6.2.1.3), encoded by DH55_RS05135 or DH55_RS04895 or DH55_RS06695.
- ATP + Coenzyme A + Fatty acid (Iso-C15:0) <-> AMP + fa3coa,Iso-C15:0 CoA Isopentadecanoyl-CoA + Diphosphate in the cytosol. fatty-acid--CoA ligase (ISO15) (EC 6.2.1.3), encoded by DH55_RS06695 or DH55_RS04895 or DH55_RS05135.
- ATP + Coenzyme A + Fatty acid (iso-C16:0) <-> AMP + fa6coa,Iso-C16:0 CoA Isohexadecanoyl-CoA + Diphosphate in the cytosol. fatty-acid--CoA ligase (ISO16) (EC 6.2.1.3), encoded by DH55_RS04895 or DH55_RS05135 or DH55_RS06695.
- ATP + Coenzyme A + Fatty acid (Iso-C17:0) <-> AMP + fa11coa, Iso-C17:0 CoA Isoheptadecanoyl-CoA + Diphosphate in the cytosol. fatty-acid--CoA ligase (ISO17) (EC 6.2.1.3), encoded by DH55_RS04895 or DH55_RS05135 or DH55_RS06695.
- Acetoacetyl-CoA + proton + Nicotinamide adenine dinucleotide - reduced <-> (S)-3-hydroxybutanoyl-CoA(4-) + Nicotinamide adenine dinucleotide in the cytosol. 3-hydroxyacyl-CoA dehydrogenase (acetoacetyl-CoA) (EC 1.1.1.35), encoded by DH55_RS05125 and (DH55_RS16530 or DH55_RS05125).
- 3-Oxohexanoyl-CoA + proton + Nicotinamide adenine dinucleotide - reduced <-> (S)-3-Hydroxyhexanoyl-CoA + Nicotinamide adenine dinucleotide in the cytosol. 3-hydroxyacyl-CoA dehydrogenase (3-oxohexanoyl-CoA) (EC 1.1.1.35), encoded by DH55_RS05125 and (DH55_RS05125 or DH55_RS16530).
- 3-Oxooctanoyl-CoA + proton + Nicotinamide adenine dinucleotide - reduced <-> (S)-3-Hydroxyoctanoyl-CoA + Nicotinamide adenine dinucleotide in the cytosol. 3-hydroxyacyl-CoA dehydrogenase (3-oxooctanoyl-CoA) (EC 1.1.1.35), encoded by DH55_RS05125 and (DH55_RS05125 or DH55_RS16530).
- 3-Oxodecanoyl-CoA + proton + Nicotinamide adenine dinucleotide - reduced <-> (S)-3-Hydroxydecanoyl-CoA + Nicotinamide adenine dinucleotide in the cytosol. 3-hydroxyacyl-CoA dehydrogenase (3-oxodecanoyl-CoA) (EC 1.1.1.35), encoded by DH55_RS05125 and (DH55_RS16530 or DH55_RS05125).
- 3-Oxododecanoyl-CoA + proton + Nicotinamide adenine dinucleotide - reduced <-> (S)-3-Hydroxydodecanoyl-CoA + Nicotinamide adenine dinucleotide in the cytosol. 3-hydroxyacyl-CoA dehydrogenase (3-oxododecanoyl-CoA) (EC 1.1.1.35), encoded by (DH55_RS05125 or DH55_RS16530) and DH55_RS05125.
- 3-Oxotetradecanoyl-CoA + proton + Nicotinamide adenine dinucleotide - reduced <-> (S)-3-Hydroxytetradecanoyl-CoA + Nicotinamide adenine dinucleotide in the cytosol. 3-hydroxyacyl-CoA dehydrogenase (3-oxotetradecanoyl-CoA) (EC 1.1.1.35), encoded by DH55_RS05125 and (DH55_RS16530 or DH55_RS05125).
- 3-oxopalmitoyl-CoA(4-) + proton + Nicotinamide adenine dinucleotide - reduced <-> (S)-3-Hydroxyhexadecanoyl-CoA + Nicotinamide adenine dinucleotide in the cytosol. 3-hydroxyacyl-CoA dehydrogenase (3-oxohexadecanoyl-CoA) (EC 1.1.1.35), encoded by DH55_RS05125 and (DH55_RS16530 or DH55_RS05125).
- (3S)-3-Hydroxyadipyl-CoA + Nicotinamide adenine dinucleotide -> proton + Nicotinamide adenine dinucleotide - reduced + 3-Oxoadipyl-CoA in the cytosol. 3-hydroxyadipyl-CoA dehydrogenase (NADH) (EC 1.1.1.35), encoded by (DH55_RS16530 or DH55_RS05125) and DH55_RS05125.
- Acetyl-ACP + proton + Malonyl-[acyl-carrier protein] -> acyl carrier protein + Acetoacetyl-ACP + Carbon dioxide in the cytosol. beta-ketoacyl-ACP synthase (EC 2.3.1.41), encoded by DH55_RS08550 and DH55_RS08555.
- Acetoacetyl-ACP + proton + Nicotinamide adenine dinucleotide phosphate - reduced <-> (3R)-3-Hydroxyacyl-[acyl-carrier protein] + Nicotinamide adenine dinucleotide phosphate in the cytosol. 3-oxoacyl-[acyl-carrier-protein] reductase (n-C4:0) (EC 1.1.1.100), encoded by DH55_RS10250.
- (3R)-3-Hydroxyacyl-[acyl-carrier protein] -> But-2-enoyl-[acyl-carrier protein] + Water in the cytosol. 3-hydroxyacyl-[acyl-carrier-protein] dehydratase (n-C4:0) (EC 4.2.1.59), no gene assigned.
- But-2-enoyl-[acyl-carrier protein] + proton + Nicotinamide adenine dinucleotide - reduced -> Butyryl-ACP (n-C4:0ACP) + Nicotinamide adenine dinucleotide in the cytosol. enoyl-[acyl-carrier-protein] reductase (NADH) (n-C4:0) (EC 1.3.1.9), encoded by DH55_RS08705.
- Butyryl-ACP (n-C4:0ACP) + proton + Malonyl-[acyl-carrier protein] -> 3-Oxohexanoyl-[acyl-carrier protein] + acyl carrier protein + Carbon dioxide in the cytosol. 3-oxoacyl-[acyl-carrier-protein] synthase (n-C6:0) (EC 2.3.1.41), encoded by DH55_RS08555 and DH55_RS08550.
- 3-Oxohexanoyl-[acyl-carrier protein] + proton + Nicotinamide adenine dinucleotide phosphate - reduced <-> (R)-3-Hydroxyhexanoyl-[acyl-carrier protein] + Nicotinamide adenine dinucleotide phosphate in the cytosol. 3-oxoacyl-[acyl-carrier-protein] reductase (n-C6:0) (EC 1.1.1.100), encoded by DH55_RS10250.
- (R)-3-Hydroxyhexanoyl-[acyl-carrier protein] -> Water + trans-Hex-2-enoyl-[acyl-carrier protein] in the cytosol. 3-hydroxyacyl-[acyl-carrier-protein] dehydratase (n-C6:0) (EC 4.2.1.59), no gene assigned.
- proton + Nicotinamide adenine dinucleotide - reduced + trans-Hex-2-enoyl-[acyl-carrier protein] -> Hexanoyl-ACP (n-C6:0ACP) + Nicotinamide adenine dinucleotide in the cytosol. enoyl-[acyl-carrier-protein] reductase (NADH) (n-C6:0) (EC 1.3.1.9), encoded by DH55_RS08705.
- proton + Hexanoyl-ACP (n-C6:0ACP) + Malonyl-[acyl-carrier protein] -> 3-Oxooctanoyl-[acyl-carrier protein] + acyl carrier protein + Carbon dioxide in the cytosol. 3-oxoacyl-[acyl-carrier-protein] synthase (n-C8:0) (EC 2.3.1.41), encoded by DH55_RS08555 and DH55_RS08550.
- 3-Oxooctanoyl-[acyl-carrier protein] + proton + Nicotinamide adenine dinucleotide phosphate - reduced <-> (R)-3-Hydroxyoctanoyl-[acyl-carrier protein] + Nicotinamide adenine dinucleotide phosphate in the cytosol. 3-oxoacyl-[acyl-carrier-protein] reductase (n-C8:0) (EC 1.1.1.100), encoded by DH55_RS10250.
- (R)-3-Hydroxyoctanoyl-[acyl-carrier protein] -> Water + trans-Oct-2-enoyl-[acyl-carrier protein] in the cytosol. 3-hydroxyacyl-[acyl-carrier-protein] dehydratase (n-C8:0) (EC 4.2.1.59), no gene assigned.
- proton + Nicotinamide adenine dinucleotide - reduced + trans-Oct-2-enoyl-[acyl-carrier protein] -> Nicotinamide adenine dinucleotide + Octanoyl-ACP (n-C8:0ACP) in the cytosol. enoyl-[acyl-carrier-protein] reductase (NADH) (n-C8:0) (EC 1.3.1.9), encoded by DH55_RS08705.
- proton + Malonyl-[acyl-carrier protein] + Octanoyl-ACP (n-C8:0ACP) -> 3-Oxodecanoyl-[acyl-carrier protein] + acyl carrier protein + Carbon dioxide in the cytosol. 3-oxoacyl-[acyl-carrier-protein] synthase (n-C10:0) (EC 2.3.1.41), encoded by DH55_RS08555 and DH55_RS08550.
- 3-Oxodecanoyl-[acyl-carrier protein] + proton + Nicotinamide adenine dinucleotide phosphate - reduced <-> (R)-3-Hydroxydecanoyl-[acyl-carrier protein] + Nicotinamide adenine dinucleotide phosphate in the cytosol. 3-oxoacyl-[acyl-carrier-protein] reductase (n-C10:0) (EC 1.1.1.100), encoded by DH55_RS10250.
- (R)-3-Hydroxydecanoyl-[acyl-carrier protein] -> Water + trans-Dec-2-enoyl-[acyl-carrier protein] in the cytosol. 3-hydroxyacyl-[acyl-carrier-protein] dehydratase (n-C10:0) (EC 4.2.1.59), no gene assigned.
- proton + Nicotinamide adenine dinucleotide - reduced + trans-Dec-2-enoyl-[acyl-carrier protein] -> Decanoyl-ACP (n-C10:0ACP) + Nicotinamide adenine dinucleotide in the cytosol. enoyl-[acyl-carrier-protein] reductase (NADH) (n-C10:0) (EC 1.3.1.9), encoded by DH55_RS08705.
- Decanoyl-ACP (n-C10:0ACP) + proton + Malonyl-[acyl-carrier protein] -> 3-Oxododecanoyl-[acyl-carrier protein] + acyl carrier protein + Carbon dioxide in the cytosol. 3-oxoacyl-[acyl-carrier-protein] synthase (n-C12:0) (EC 2.3.1.41), encoded by DH55_RS08555 and DH55_RS08550.
- 3-Oxododecanoyl-[acyl-carrier protein] + proton + Nicotinamide adenine dinucleotide phosphate - reduced <-> (R)-3-Hydroxydodecanoyl-[acyl-carrier protein] + Nicotinamide adenine dinucleotide phosphate in the cytosol. 3-oxoacyl-[acyl-carrier-protein] reductase (n-C12:0) (EC 1.1.1.100), encoded by DH55_RS10250.
- (R)-3-Hydroxydodecanoyl-[acyl-carrier protein] -> Water + trans-Dodec-2-enoyl-[acyl-carrier protein] in the cytosol. 3-hydroxyacyl-[acyl-carrier-protein] dehydratase (n-C12:0) (EC 4.2.1.59), no gene assigned.
- proton + Nicotinamide adenine dinucleotide - reduced + trans-Dodec-2-enoyl-[acyl-carrier protein] -> Dodecanoyl-ACP (n-C12:0ACP) + Nicotinamide adenine dinucleotide in the cytosol. enoyl-[acyl-carrier-protein] reductase (NADH) (n-C12:0) (EC 1.3.1.9), encoded by DH55_RS08705.
- Dodecanoyl-ACP (n-C12:0ACP) + proton + Malonyl-[acyl-carrier protein] -> 3-Oxotetradecanoyl-[acyl-carrier protein] + acyl carrier protein + Carbon dioxide in the cytosol. 3-oxoacyl-[acyl-carrier-protein] synthase (n-C14:0) (EC 2.3.1.41), encoded by DH55_RS08550 and DH55_RS08555.
- 3-Oxotetradecanoyl-[acyl-carrier protein] + proton + Nicotinamide adenine dinucleotide phosphate - reduced <-> (R)-3-Hydroxytetradecanoyl-[acyl-carrier protein] + Nicotinamide adenine dinucleotide phosphate in the cytosol. 3-oxoacyl-[acyl-carrier-protein] reductase (n-C14:0) (EC 1.1.1.100), encoded by DH55_RS10250.
- (R)-3-Hydroxytetradecanoyl-[acyl-carrier protein] -> Water + trans-Tetradec-2-enoyl-[acyl-carrier protein] in the cytosol. 3-hydroxyacyl-[acyl-carrier-protein] dehydratase (n-C14:0) (EC 4.2.1.59), no gene assigned.
- proton + Nicotinamide adenine dinucleotide - reduced + trans-Tetradec-2-enoyl-[acyl-carrier protein] -> Myristoyl-ACP (n-C14:0ACP) + Nicotinamide adenine dinucleotide in the cytosol. enoyl-[acyl-carrier-protein] reductase (NADH) (n-C14:0) (EC 1.3.1.9), encoded by DH55_RS08705.
- proton + Malonyl-[acyl-carrier protein] + Myristoyl-ACP (n-C14:0ACP) -> 3-Oxohexadecanoyl-[acyl-carrier protein] + acyl carrier protein + Carbon dioxide in the cytosol. 3-oxoacyl-[acyl-carrier-protein] synthase (n-C16:0) (EC 2.3.1.41), encoded by DH55_RS08550 and DH55_RS08555.
- 3-Oxohexadecanoyl-[acyl-carrier protein] + proton + Nicotinamide adenine dinucleotide phosphate - reduced <-> R-3-hydroxypalmitoyl-[acyl-carrier protein] + Nicotinamide adenine dinucleotide phosphate in the cytosol. 3-oxoacyl-[acyl-carrier-protein] reductase (n-C16:0) (EC 1.1.1.100), encoded by DH55_RS10250.
- R-3-hydroxypalmitoyl-[acyl-carrier protein] -> Water + trans-Hexadec-2-enoyl-[acyl-carrier protein] in the cytosol. 3-hydroxyacyl-[acyl-carrier-protein] dehydratase (n-C16:0) (EC 4.2.1.59), no gene assigned.
- proton + Nicotinamide adenine dinucleotide - reduced + trans-Hexadec-2-enoyl-[acyl-carrier protein] -> Nicotinamide adenine dinucleotide + Palmitoyl-ACP (n-C16:0ACP) in the cytosol. enoyl-[acyl-carrier-protein] reductase (NADH) (n-C16:0) (EC 1.3.1.9), encoded by DH55_RS08705.
- proton + Malonyl-[acyl-carrier protein] + Palmitoyl-ACP (n-C16:0ACP) -> 3-Oxooctadecanoyl-[acyl-carrier protein] + acyl carrier protein + Carbon dioxide in the cytosol. 3-oxoacyl-[acyl-carrier-protein] synthase (n-C18:0) (EC 2.3.1.41), encoded by DH55_RS08550 and DH55_RS08555.
- 3-Oxooctadecanoyl-[acyl-carrier protein] + proton + Nicotinamide adenine dinucleotide phosphate - reduced <-> (R)-3-Hydroxyoctadecanoyl-[acyl-carrier protein] + Nicotinamide adenine dinucleotide phosphate in the cytosol. 3-oxoacyl-[acyl-carrier-protein] reductase (n-C18:0) (EC 1.1.1.100), encoded by DH55_RS10250.
- (R)-3-Hydroxyoctadecanoyl-[acyl-carrier protein] -> Water + trans-octadec-2-enoyl-[acyl-carrier protein] in the cytosol. 3-hydroxyacyl-[acyl-carrier-protein] dehydratase (n-C18:0) (EC 4.2.1.59), no gene assigned.
- proton + Nicotinamide adenine dinucleotide - reduced + trans-octadec-2-enoyl-[acyl-carrier protein] -> Nicotinamide adenine dinucleotide + Octadecanoyl-ACP (n-C18:0ACP) in the cytosol. enoyl-[acyl-carrier-protein] reductase (NADH) (n-C18:0) (EC 1.3.1.9), encoded by DH55_RS08705.

Genes: DH55_RS10250, DH55_RS08555, DH55_RS08550, DH55_RS08705, DH55_RS05125, DH55_RS06695, DH55_RS05135, DH55_RS04895, DH55_RS16530

Subsystem: Fatty acid synthesis